Glycine, serine, alanine, and threonine metabolism in Enterococcus faecium VAN 222
Subsystem of AGORA2 Enterococcus faecium VAN 222, a genome-scale metabolic model of Enterococcus faecium VAN 222, version 2.01. It holds 8 reactions and 8 genes.

1. aspartate-semialdehyde dehydrogenase, EC 1.2.1.11
   L-Aspartate 4-semialdehyde + NADP+ + phosphate <=> 4-Phospho-L-aspartate + H+ + NADPH  (cytosol)
   Genes: 1157467.3.520_2.peg

2. aspartate kinase, EC 2.7.2.4
   L-aspartate + ATP <=> 4-Phospho-L-aspartate + ADP  (cytosol)
   Genes: 1157467.3.521.peg

3. glycine cleavage complex, EC 2.1.2.10
   S-Aminomethyldihydrolipoylprotein + 5,6,7,8-Tetrahydrofolate => Dihydrolipolprotein + 5,10-Methylenetetrahydrofolate + Ammonium  (cytosol)
   Genes: SKS_RS06520 and unknown gene

4. glycine-cleavage complex, EC 1.8.1.4
   Dihydrolipolprotein + NAD+ => H+ + Lipoylprotein + NADH  (cytosol)
   Genes: (SKS_RS06520 and unknown genes and SKS_RS06520 and unknown gene)

5. Glycine Hydroxymethyltransferase, Reversible, EC 2.1.2.1
   L-serine + 5,6,7,8-Tetrahydrofolate <=> Glycine + H2O + 5,10-Methylenetetrahydrofolate  (cytosol)
   Genes: 1157467.3.2254.peg

6. glycine C-acetyltransferase, EC 2.3.1.29
   Acetyl-CoA + Glycine <=> L-2-amino-3-oxobutanoic acid + CoA  (cytosol)
   Genes: 1157467.3.1547_4.peg

7. 3-Phospho-D-glycerateNAD+ 2-oxidoreductase, EC 1.1.1.95
   3-Phospho-D-glycerate + NAD+ <=> 3-phosphonatooxypyruvate(3-) + H+ + NADH  (cytosol)
   Genes: 1157467.3.1964.peg or 1157467.3.2294.peg

8. L-threonine dehydrogenase, EC 1.1.1.103
   NAD+ + L-threonine => L-2-amino-3-oxobutanoic acid + H+ + NADH  (cytosol)
   Genes: 1157467.3.1546.peg